Organism: Escherichia coli O103:H2 str. 12009
Category: Metabolite Pathway / Metabolic
Propagated by homology from SMP0001902

## Description
GTP, produced in the nucleotide de novo biosyntheis pathway, interacts with a water molecule through a GTP cyclohydrolase resulting in a formate, hydrogen ion and a 7,8-dihydroneopterin 3'-triphosphate. The latter compound interacts with a water molecule through a dihydroneopterin triphosphate pyrophosphohydrolase resulting in the release of a pyrophosphate, a hydrogen ion and a 7,8-dihydroneopterin 3'-phosphate. The latter compound interacts with water spontaneously resulting in the release of a phosphate and a 7,8 dihydroneopterin. The latter compound interacts with a dihydroneopterin aldolase resulting in the release of a glycolaldehyde and a 6-hydroxymethyl-7,8-dihydropterin. This compound then is then diphosphorylated by reacting with a ATP driven 6-hydroxymethyl-7,8-dihydropterin pyrophosphokinase resulting in the release of a hydrogen ion, an AMP and 6-hydroxymethyl-7,8-dihydropterin diphosphate. GTP interacts with a cyclic pyranopterin monophosphate synthase resulting in the release of a diphosphate and a cyclic pyranopterin phosphate. The latter compound interacts with a thiocarboxylated small subunit of molybdopterin synthase (a protein) and a water molecule through a molybdopterin synthase resulting in the release of 4 hydrogen ions, 2 small subunits of molybdopterin synthase and a molybdopterin. The molybdopterin interacts with an ATP and a hydrogen ion through a molybdopterin adenylyltransferase resulting in the release of a diphosphate and a molybdopterin adenine dinucleotide. The latter compound is then metabolized by a hydrogen ion and a molybdate through a molybdopterin molybdenumtransferase resulting in the release of an AMP, a water molecule and a molybdopterin cofactor. The molybdopterin cofactor can procede to the guanylyl molybdenum cofactor biosynthesis pathway or it can be metabolized into a cytidylyl molybdenum cofactor by interacting with a CTP and a hydrogen ion through a molybdenym cofactor cytidylyltransferase resulting in the release of a pyrophosphate and a cytidyllyl molybdenum cofactor

## References
PMID 1665332, PMID 8304099, PMID 9278503, PMID 1657895, PMID 1885548, PMID 9097040, PMID 8389741, PMID 16738553, PMID 1325970, PMID 8202364

Pathway: GTP Degradation and Molybdenum Cofactor Biosynthesis (SMP0453388)